# Cardiolipin Biosynthesis CL(12:0/15:1(9Z)/16:1(11Z)/23:1(9Z)) (SMP0006292, PW007090)

Organism: Saccharomyces cerevisiae
Category: Metabolite Pathway / Metabolic

## Description
The biosynthesis of cardiolipin (CL) begins in the endoplasmic reticulum. Glycerone phosphate interacts with an NADPH resulting in the release of NADP and glycerol 3-phosphate. Glycerol 3-phosphate reacts with glycerol-3-phosphate O-acyltransferase resulting in the release of 1-acyl-sn-glycerol 3-phosphate (lysophosphatidic acid or LysoPA). The resulting compound reacts with an acyl-CoA via lysophosphatidate acyltransferase, resulting in the release of a phosphatidic acid (PA or 1,2-diacyl-sn-glycerol 3-phosphate). Phosphatidic acid is transported to the mitochondrial outer membrane. Once in, it gets transported into the mitochondrial inner membrane. The phosphatidic acid reacts with cytidine triphosphate through a phosphatidate cytidyltransferase resulting in the release of a CDP-diacylglycerol (CDP-DG). The resulting compound reacts with a glycerol 3-phosphate through a CDP-diacylglycerol-glycerol-3-phosphate 3-phosphatidyltransferase resulting in the release of cytidine monophosphate and phosphatidylglycerophosphate (PGP). PGP reacts with phosphatidylglycerophosphatase GEP4 resulting in the release of phosphatidylglycerol (PG). PG reacts with a CDP-DG through a cardiolipin synthase resulting in the release of CL and cytidine monophosphate. Cardiolipin remodelling begins with the removal of an acyl chain to form 1-monolysocardiolipin (1-MLCL) via the lipase Cld1p. This is followed by the enzyme Taz1p transferring an acyl chain from a phospholipid (e.g. phosphatidylcholine) to reform cardiolipin.

## Reactions and transport
1. Hydrogen Ion + Glycerone phosphate + NADPH => NADP + Glycerol 3-phosphate
2. (2E)-Hexadecenoyl-CoA + Glycerol 3-phosphate => Coenzyme A + 1-palmitoylglycerol 3-phosphate; catalyst: Glycerol-3-phosphate O-acyltransferase (GPT2, SCT1)
3. Palmityl-CoA + 1-palmitoylglycerol 3-phosphate => Coenzyme A + PA(12:0/15:1(9Z)); catalyst: oleoyl-CoA: lysophosphatidate acyltransferase (LOA1, ALE1, TGL4, SLC1, TGL5)
4. Transport: PA(12:0/15:1(9Z)) [Mitochondrial Outer Membrane] => PA(12:0/15:1(9Z)) [Inner Membrane]; transporter: Ups1/Mdm35p heterodimer (UPS1, MDM35)
5. Transport: PA(12:0/15:1(9Z)) [Endoplasmic Reticulum] => PA(12:0/15:1(9Z)) [Mitochondrial Outer Membrane]; transporter: ERMES COMPLEX (MMM1, MDM12, MDM10, MDM34)
6. Cytidine triphosphate + Hydrogen Ion + PA(12:0/15:1(9Z)) => CDP-DG(12:0/15:1(9Z)) + Pyrophosphate; catalyst: Phosphatidate cytidylyltransferase (CDS1, TAM41); EC 2.7.7.41
7. CDP-DG(12:0/15:1(9Z)) + Glycerol 3-phosphate => Cytidine monophosphate + PGP(16:0/16:0) + Hydrogen Ion; catalyst: CDP-diacylglycerol--glycerol-3-phosphate 3-phosphatidyltransferase (PGS1); EC 2.7.8.5
8. Water + PGP(16:0/16:0) => PG(16:0/16:0) + Phosphate; catalyst: Phosphatidylglycerophosphatase GEP4, mitochondrial (GEP4); EC 3.1.3.27
9. CDP-DG(16:1(11Z)/23:1(9Z)) + PG(16:0/16:0) => Cytidine monophosphate + Hydrogen Ion + CL(12:0/15:1(9Z)/16:1(11Z)/23:1(9Z)); catalyst: Cardiolipin synthase (CMP-forming) (CRD1); EC 2.7.8.41
10. CL(12:0/15:1(9Z)/16:1(11Z)/23:1(9Z)) => CL(12:0/15:1(9Z)/16:1(11Z)/23:1(9Z)) (the change is not specified)
11. CL(12:0/15:1(9Z)/16:1(11Z)/23:1(9Z)) => 1-MLCL(0:0/16:0/16:0/16:0); catalyst: lipase Cldp1 (CENPK1137D_3078)
12. 1-MLCL(0:0/16:0/16:0/16:0) => 2-MLCL(16:0/16:0/16:0/0:0)
13. 2-MLCL(16:0/16:0/16:0/0:0) => 2-MLCL(16:0/16:0/16:0/0:0) (the change is not specified)
14. 2-MLCL(16:0/16:0/16:0/0:0) => CL(12:0/15:1(9Z)/16:1(11Z)/23:1(9Z)); catalyst: transacylase Taz1p (CENPK1137D_1833)

## Proteins
Glycerol-3-phosphate O-acyltransferase 2 (GPT2, P36148); Glycerol-3-phosphate O-acyltransferase 1 (SCT1, P32784); acyl-CoA:lyso-phospholipid acyltransferase (ALE1, Q08548); Probable 1-acyl-sn-glycerol-3-phosphate acyltransferase (SLC1, P33333); Lipase 4 (TGL4, P36165); Lysophosphatidic acid:oleoyl-CoA acyltransferase 1 (LOA1, Q06508); Lipase 5 (TGL5, Q12043); CDP-diacylglycerol--glycerol-3-phosphate 3-phosphatidyltransferase (PGS1, P25578); Phosphatidate cytidylyltransferase, mitochondrial (TAM41, P53230); Phosphatidylglycerophosphatase GEP4, mitochondrial (GEP4, P38812); Protein UPS1, mitochondrial (UPS1, Q05776); Mitochondrial distribution and morphology protein 34 (MDM34, P53083); Phosphatidate cytidylyltransferase (CDS1, P38221); Mitochondrial distribution and morphology protein 35 (MDM35, O60200); Maintenance of mitochondrial morphology protein 1 (MMM1, P41800); Mitochondrial distribution and morphology protein 10 (MDM10, P18409); Mitochondrial distribution and morphology protein 12 (MDM12, Q92328); Cardiolipin synthase (CMP-forming) (CRD1, Q07560); lipase Cldp1 (CENPK1137D_3078, N1P9W4); transacylase Taz1p (CENPK1137D_1833, N1NWI7)

## Metabolites
(2E)-Hexadecenoyl-CoA; 1-MLCL(0:0/16:0/16:0/16:0); 1-palmitoylglycerol 3-phosphate; 2-MLCL(16:0/16:0/16:0/0:0); CDP-DG(12:0/15:1(9Z)); CDP-DG(16:1(11Z)/23:1(9Z)); CL(12:0/15:1(9Z)/16:1(11Z)/23:1(9Z)); Coenzyme A; Cytidine monophosphate; Cytidine triphosphate; Glycerol 3-phosphate; Glycerone phosphate; Hydrogen Ion; NADP; NADPH; PA(12:0/15:1(9Z)); PG(16:0/16:0); PGP(16:0/16:0); Palmityl-CoA; Phosphate; Pyrophosphate; Water

## References
PMID 8196651, PMID 7961476, PMID 15210723, PMID 7476212, PMID 8789261, PMID 9169874, PMID 11544256, PMID 8196765, PMID 24374639, PMID 7608137, PMID 1332308, PMID 8972579, PMID 8203164